KBase model GCF_000284615.1: Citrate cycle (TCA cycle)
Organism: Marinobacter nauticus ATCC 49840
10 reactions and 10 genes.
The model file names no subsystems; reactions are grouped by the subsystem or pathway that their identifiers have in BiGG, VMH, KEGG or MetaCyc, so a group may be only a fragment of its pathway.

1. Succinate:CoA ligase (ADP-forming), EC 6.2.1.5
   ATP + CoA + Succinate <-> ADP + Phosphate + Succinyl-CoA  (cytosol)
   Genes: sucD and sucC

2. succinyl-CoA:enzyme N6-(dihydrolipoyl)lysine S-succinyltransferase, EC 2.3.1.61
   Succinyl-CoA + Dihydrolipoamide <-> CoA + S-Succinyldihydrolipoamide  (cytosol)
   Genes: odhB

3. 3-Carboxy-1-hydroxypropyl-ThPP:lipoamde, EC 1.2.4.2
   Lipoamide + 3-Carboxy-1-hydroxypropyl-ThPP <-> TPP + S-Succinyldihydrolipoamide  (cytosol)
   Genes: MARHY_RS10080

4. 2-Oxoglutarate:Thiamin diphosphate 2-oxidoreductase(decarboxylating, EC 1.2.4.2
   2-Oxoglutarate + TPP + H+ -> CO2 + 3-Carboxy-1-hydroxypropyl-ThPP  (cytosol)
   Genes: MARHY_RS10080

5. (S)-malate hydro-lyase (fumarate-forming), EC 4.2.1.2
   L-Malate <-> H2O + Fumarate  (cytosol)
   Genes: MARHY_RS06025 or MARHY_RS15445

6. Isocitrate:NADP+ oxidoreductase (decarboxylating), EC 1.1.1.42
   NADP + Isocitrate <-> NADPH + H+ + Oxalosuccinate  (cytosol)
   Genes: MARHY_RS00380

7. oxalosuccinate carboxy-lyase (2-oxoglutarate-forming), EC 1.1.1.42, 4.1.1.-
   H+ + Oxalosuccinate -> CO2 + 2-Oxoglutarate  (cytosol)
   Genes: MARHY_RS00380

8. isocitrate hydro-lyase (cis-aconitate-forming), EC 4.2.1.3
   Isocitrate <-> H2O + cis-Aconitate  (cytosol)
   Genes: acnB or acnA

9. citrate hydro-lyase (cis-aconitate-forming), EC 4.2.1.3, 4.2.1.4
   Citrate <-> H2O + cis-Aconitate  (cytosol)
   Genes: acnB or acnA

10. acetyl-CoA:oxaloacetate C-acetyltransferase (thioester-hydrolysing), EC 2.3.3.1, 2.3.3.16, 2.3.3.3
   H2O + Acetyl-CoA + Oxaloacetate -> CoA + H+ + Citrate  (cytosol)
   Genes: gltA